A KEGG organism pathway
Organism: Bacillus subtilis subsp. spizizenii W23 (Prokaryotes > Bacteria > Bacilli > Bacillus) (part 2 of 2)
Genes are placed on KEGG's reference pathway by orthology. The organism may not use every step.

[Reaction sequence 12]
4. Molybdopterin => Adenylated molybdopterin. ATP + Molybdopterin <=> Diphosphate + Adenylated molybdopterin (R09726, EC 2.7.7.75). Catalysed by molybdopterin adenylyltransferase: moaB (BSUW23_14270).
5. Adenylated molybdopterin => Molybdoenzyme molybdenum cofactor. Adenylated molybdopterin + Molybdate <=> Molybdoenzyme molybdenum cofactor + AMP + H2O (R09735, EC 2.10.1.1). Catalysed by molybdopterin molybdotransferase: moeA (BSUW23_07335).

[Reaction sequence 13]
1. IMP => N6-(1,2-Dicarboxyethyl)-AMP. GTP + IMP + L-Aspartate <=> GDP + Orthophosphate + N6-(1,2-Dicarboxyethyl)-AMP (R01135, EC 6.3.4.4). Catalysed by adenylosuccinate synthase: purA (BSUW23_20165).
2. N6-(1,2-Dicarboxyethyl)-AMP => AMP. N6-(1,2-Dicarboxyethyl)-AMP <=> Fumarate + AMP (R01083, EC 4.3.2.2). Catalysed by adenylosuccinate lyase: purB (BSUW23_03265).
3. AMP => ADP. ATP + AMP <=> 2 ADP (R00127, EC 2.7.4.3). Catalysed by adenylate kinase: adk (BSUW23_00695).
4. ADP => ATP. ATP + NDP <=> ADP + Nucleoside triphosphate (R00331, EC 2.7.4.6). Catalysed by nucleoside-diphosphate kinase: ndk.

[Reaction sequence 14]
1. Octanoyl-[acp] => [Glycine cleavage system H]-N6-octanoyl-L-lysine. Octanoyl-[acp] + Glycine cleavage system H <=> [Glycine cleavage system H]-N6-octanoyl-L-lysine + Acyl-carrier protein (R12428, EC 2.3.1.181). Catalysed by lipoyl(octanoyl) transferase: yqhM (BSUW23_12145).
2. [Glycine cleavage system H]-N6-octanoyl-L-lysine => Dihydrolipoylprotein. [Glycine cleavage system H]-N6-octanoyl-L-lysine + [Fe-S] cluster scaffold protein carrying a [4Fe-4S]2+ cluster + 2 S-Adenosyl-L-methionine + 2 Reduced [2Fe-2S] ferredoxin + 8 H+ <=> Dihydrolipoylprotein + [Fe-S] cluster scaffold protein + 2 Hydrogen sulfide + 4 Fe2+ + 2 L-Methionine + 2 5'-Deoxyadenosine + 2 Oxidized [2Fe-2S] ferredoxin (R12424, EC 2.8.1.8). Catalysed by lipoyl synthase: lipA (BSUW23_15765).
3. Dihydrolipoylprotein => Enzyme N6-(dihydrolipoyl)lysine. Dihydrolipoylprotein + Lipoyl-carrier protein E2 <=> Glycine cleavage system H + Enzyme N6-(dihydrolipoyl)lysine (R12432, EC 2.3.1.204). Catalysed by lipoyl-[GcvH]:protein N-lipoyltransferase: ywfL (BSUW23_18590).

[Reaction sequence 15]
1. L-Glutamate => L-Glutamyl-tRNA(Glu). tRNA(Glu) + L-Glutamate + ATP <=> L-Glutamyl-tRNA(Glu) + Diphosphate + AMP (R05578, EC 6.1.1.24). Catalysed by nondiscriminating glutamyl-tRNA synthetase: gltX (BSUW23_00470).
2. L-Glutamyl-tRNA(Glu) => (S)-4-Amino-5-oxopentanoate. Reaction R04109 (hemA), as in step 1 of reaction sequence 3.
3. (S)-4-Amino-5-oxopentanoate => 5-Aminolevulinate. Reaction R02272 (gsaB, hemL), as in step 2 of reaction sequence 3.
4. 5-Aminolevulinate => Porphobilinogen. Reaction R00036 (hemB), as in step 3 of reaction sequence 3.
5. Porphobilinogen => Hydroxymethylbilane. Reaction R00084 (hemC), as in step 4 of reaction sequence 3.
6. Hydroxymethylbilane => Uroporphyrinogen III. Reaction R03165 (yjjA, hemD, nasF), as in step 5 of reaction sequence 3.
7. Uroporphyrinogen III => Coproporphyrinogen III. Reaction R03197 (hemE), as in step 6 of reaction sequence 3.
8. Coproporphyrinogen III => Protoporphyrinogen IX. Coproporphyrinogen III + 2 S-Adenosyl-L-methionine <=> Protoporphyrinogen IX + 2 CO2 + 2 L-Methionine + 2 5'-Deoxyadenosine (R06895, EC 1.3.98.3). Catalysed by oxygen-independent coproporphyrinogen III oxidase: hemZ (BSUW23_04965), hemN (BSUW23_12640).
9. Protoporphyrinogen IX => Protoporphyrin. Protoporphyrinogen IX + 3 Oxygen <=> Protoporphyrin + 3 Hydrogen peroxide (R03222, EC 1.3.3.4). Catalysed by protoporphyrinogen/coproporphyrinogen III oxidase: hemY.
10. Protoporphyrin => Heme. Protoporphyrin + Fe2+ <=> Heme + 2 H+ (R00310, EC 4.98.1.1). Catalysed by protoporphyrin/coproporphyrin ferrochelatase: hemH.

[Reaction sequence 16 (genes listed for only part of it)]
1. Malonyl-[acyl-carrier protein] => Malonyl-[acp] methyl ester. Reaction R09543. No gene is listed for this step.
2. Malonyl-[acp] methyl ester => 3-Ketoglutaryl-[acp] methyl ester. Malonyl-[acp] methyl ester + Malonyl-[acyl-carrier protein] <=> 3-Ketoglutaryl-[acp] methyl ester + CO2 + Acyl-carrier protein (R10115, EC 2.3.1.179). Catalysed by 3-oxoacyl-[acyl-carrier-protein] synthase II: fabF (BSUW23_05730).
3. 3-Ketoglutaryl-[acp] methyl ester => 3-Hydroxyglutaryl-[acp] methyl ester. 3-Ketoglutaryl-[acp] methyl ester + NADPH + H+ <=> 3-Hydroxyglutaryl-[acp] methyl ester + NADP+ (R10116, EC 1.1.1.100). Catalysed by 3-oxoacyl-[acyl-carrier protein] reductase: fabG (BSUW23_08185), ymfI (BSUW23_08680), BSUW23_12920, ytkK (BSUW23_14250), BSUW23_16100, yvaG (BSUW23_16455).
4. 3-Hydroxyglutaryl-[acp] methyl ester => Enoylglutaryl-[acp] methyl ester. 3-Hydroxyglutaryl-[acp] methyl ester <=> Enoylglutaryl-[acp] methyl ester + H2O (R10117, EC 4.2.1.59). Catalysed by 3-hydroxyacyl-[acyl-carrier-protein] dehydratase: fabZ (BSUW23_17910).
5. Enoylglutaryl-[acp] methyl ester => Glutaryl-[acp] methyl ester. Enoylglutaryl-[acp] methyl ester + NADPH + H+ <=> Glutaryl-[acp] methyl ester + NADP+ (R10118, EC 1.3.1.10). Catalysed by enoyl-[acyl-carrier protein] reductase I: fabI (BSUW23_05925).
6. Glutaryl-[acp] methyl ester => 3-Ketopimeloyl-[acp] methyl ester. Glutaryl-[acp] methyl ester + Malonyl-[acyl-carrier protein] <=> 3-Ketopimeloyl-[acp] methyl ester + CO2 + Acyl-carrier protein (R10119, EC 2.3.1.179). Catalysed by 3-oxoacyl-[acyl-carrier-protein] synthase II: fabF.
7. 3-Ketopimeloyl-[acp] methyl ester => 3-Hydroxypimeloyl-[acp] methyl ester. 3-Ketopimeloyl-[acp] methyl ester + NADPH + H+ <=> 3-Hydroxypimeloyl-[acp] methyl ester + NADP+ (R10120, EC 1.1.1.100). Catalysed by 3-oxoacyl-[acyl-carrier protein] reductase: fabG, ymfI, BSUW23_12920, ytkK, BSUW23_16100, yvaG.
8. 3-Hydroxypimeloyl-[acp] methyl ester => Enoylpimeloyl-[acp] methyl ester. 3-Hydroxypimeloyl-[acp] methyl ester <=> Enoylpimeloyl-[acp] methyl ester + H2O (R10121, EC 4.2.1.59). Catalysed by 3-hydroxyacyl-[acyl-carrier-protein] dehydratase: fabZ.
9. Enoylpimeloyl-[acp] methyl ester => Pimeloyl-[acyl-carrier protein] methyl ester. Enoylpimeloyl-[acp] methyl ester + NADPH + H+ <=> Pimeloyl-[acyl-carrier protein] methyl ester + NADP+ (R10122, EC 1.3.1.10). Catalysed by enoyl-[acyl-carrier protein] reductase I: fabI.
10. Pimeloyl-[acyl-carrier protein] methyl ester => Pimeloyl-[acyl-carrier protein]. Reaction R09725. No gene is listed for this step.

[Reaction sequence 17]
1. L-Glutamine => Carbamoyl phosphate. 2 ATP + L-Glutamine + HCO3- + H2O <=> 2 ADP + Orthophosphate + L-Glutamate + Carbamoyl phosphate (R00575, EC 6.3.5.5). Catalysed by carbamoyl-phosphate synthase large subunit: carB (BSUW23_05680), pyrAB (BSUW23_07990); carbamoyl-phosphate synthase small subunit: carA (BSUW23_05675), pyrAA (BSUW23_07985).
2. Carbamoyl phosphate => N-Carbamoyl-L-aspartate. Carbamoyl phosphate + L-Aspartate <=> Orthophosphate + N-Carbamoyl-L-aspartate (R01397, EC 2.1.3.2). Catalysed by aspartate carbamoyltransferase catalytic subunit: pyrB (BSUW23_07975).
3. N-Carbamoyl-L-aspartate => (S)-Dihydroorotate. (S)-Dihydroorotate + H2O <=> N-Carbamoyl-L-aspartate (R01993, EC 3.5.2.3). Catalysed by dihydroorotase: pyrC (BSUW23_07980).
4. (S)-Dihydroorotate => Orotate. (S)-Dihydroorotate + NAD+ <=> Orotate + H+ + NADH (R01869, EC 1.3.1.14). Catalysed by dihydroorotate dehydrogenase electron transfer subunit: pyrK (BSUW23_07995); dihydroorotate dehydrogenase (NAD+) catalytic subunit: pyrD (BSUW23_08000).
5. Orotate + 5-Phospho-alpha-D-ribose 1-diphosphate => Orotidine 5'-phosphate. Orotidine 5'-phosphate + Diphosphate <=> Orotate + 5-Phospho-alpha-D-ribose 1-diphosphate (R01870, EC 2.4.2.10). Catalysed by orotate phosphoribosyltransferase: pyrE (BSUW23_08010).
6. Orotidine 5'-phosphate => UMP. Orotidine 5'-phosphate <=> UMP + CO2 (R00965, EC 4.1.1.23). Catalysed by orotidine-5'-phosphate decarboxylase: pyrF (BSUW23_08005).

[Reaction sequence 18 (genes listed for only part of it)]
1. Phosphoenolpyruvate => (2R)-O-Phospho-3-sulfolactate. (2R)-O-Phospho-3-sulfolactate <=> Sulfite + Phosphoenolpyruvate (R07476, EC 4.4.1.19). Catalysed by phosphosulfolactate synthase: yitD (BSUW23_05550).
2. (2R)-O-Phospho-3-sulfolactate => (2R)-3-Sulfolactate. (2R)-O-Phospho-3-sulfolactate + H2O <=> (2R)-3-Sulfolactate + Orthophosphate (R05789, EC 3.1.3.71). Catalysed by 2-phosphosulfolactate phosphatase: yitC (BSUW23_05545).
3. (2R)-3-Sulfolactate => 3-Sulfopyruvate. Reaction R07136. No gene is listed for this step.
4. 3-Sulfopyruvate => Sulfoacetaldehyde. 3-Sulfopyruvate <=> Sulfoacetaldehyde + CO2 (R05774, EC 4.1.1.79). Catalysed by sulfopyruvate decarboxylase subunit alpha: rhiE (BSUW23_00985); sulfopyruvate decarboxylase subunit beta: rhiF (BSUW23_00990).
5. Sulfoacetaldehyde => Coenzyme M. Reaction R09153. No gene is listed for this step.

[Reaction sequence 19 (genes listed for only part of it)]
1. Tetrahydrofolate => 5,10-Methylenetetrahydrofolate. 5,10-Methylenetetrahydrofolate + Glycine + H2O <=> Tetrahydrofolate + L-Serine (R00945, EC 2.1.2.1). Catalysed by glycine hydroxymethyltransferase: glyA (BSUW23_18210).
2. 5,10-Methylenetetrahydrofolate <=> 5,10-Methenyltetrahydrofolate. 5,10-Methylenetetrahydrofolate + NADP+ <=> 5,10-Methenyltetrahydrofolate + NADPH (R01220, EC 1.5.1.5). Catalysed by methylenetetrahydrofolate dehydrogenase (NADP+) / methenyltetrahydrofolate cyclohydrolase: folD (BSUW23_12035).
3. 5,10-Methenyltetrahydrofolate <=> 10-Formyltetrahydrofolate. 5,10-Methenyltetrahydrofolate + H2O <=> 10-Formyltetrahydrofolate + H+ (R01655, EC 3.5.4.9). Catalysed by methylenetetrahydrofolate dehydrogenase (NADP+) / methenyltetrahydrofolate cyclohydrolase: folD.
4. 10-Formyltetrahydrofolate => Tetrahydrofolate. Reaction R00943. No gene is listed for this step.

[Further reactions]
- 4-Hydroxy-3-polyprenylbenzoate => 2-Polyprenylphenol. 2-Polyprenylphenol + CO2 <=> 4-Hydroxy-3-polyprenylbenzoate (R04985, EC 4.1.1.98). Catalysed by flavin prenyltransferase: ubiX (BSUW23_01870).
- 2-Methoxy-6-all-trans-polyprenyl-1,4-benzoquinol => 5-Methoxy-2-methyl-3-(all-trans-polyprenyl)benzene-1,4-diol. S-Adenosyl-L-methionine + 2-Methoxy-6-all-trans-polyprenyl-1,4-benzoquinol <=> S-Adenosyl-L-homocysteine + 5-Methoxy-2-methyl-3-(all-trans-polyprenyl)benzene-1,4-diol (R09737, EC 2.1.1.201). Catalysed by demethylmenaquinone methyltransferase / 2-methoxy-6-polyprenyl-1,4-benzoquinol methylase: menH.
- Cob(II)yrinate a,c diamide => Adenosyl cobyrinate a,c diamide. 2 ATP + 2 Cob(II)yrinate a,c diamide + [Reduced NADPH---hemoprotein reductase] <=> 2 Triphosphate + 2 Adenosyl cobyrinate a,c diamide + [Oxidized NADPH---hemoprotein reductase] (R12184, EC 2.5.1.17). Catalysed by cob(I)alamin adenosyltransferase: yvqK (BSUW23_16225).
- D-Fructose 6-phosphate => D-Mannose 6-phosphate. D-Mannose 6-phosphate <=> D-Fructose 6-phosphate (R00772, EC 5.3.1.8). Catalysed by mannose-6-phosphate isomerase: gmuF (BSUW23_03005), manA (BSUW23_06100), yvyI (BSUW23_17590).
- D-Glucose 1-phosphate => UDP-glucose. UTP + D-Glucose 1-phosphate <=> Diphosphate + UDP-glucose (R00289, EC 2.7.7.9). Catalysed by UTP--glucose-1-phosphate uridylyltransferase: yngB (BSUW23_09340), ytdA (BSUW23_14975), gtaB (BSUW23_17510).
- UDP-glucose => UDP-glucuronate. UDP-glucose + H2O + 2 NAD+ <=> UDP-glucuronate + 2 NADH + 2 H+ (R00286, EC 1.1.1.22). Catalysed by UDPglucose 6-dehydrogenase: ytcA (BSUW23_14980), tuaD (BSUW23_17445), ywqF (BSUW23_17825).
- 2-Oxo-3-hydroxy-4-phosphobutanoate <=> O-Phospho-4-hydroxy-L-threonine. O-Phospho-4-hydroxy-L-threonine + 2-Oxoglutarate <=> 2-Oxo-3-hydroxy-4-phosphobutanoate + L-Glutamate (R05085, EC 2.6.1.52). Catalysed by phosphoserine aminotransferase: serC (BSUW23_05070).
- Thiamin monophosphate => Thiamine. Thiamin monophosphate + H2O <=> Thiamine + Orthophosphate (R02135, EC 3.1.3.1). Catalysed by alkaline phosphatase: phoB, phoA.
- Thiamine => Thiamin diphosphate. ATP + Thiamine <=> AMP + Thiamin diphosphate (R00619, EC 2.7.6.2). Catalysed by thiamine pyrophosphokinase: thiN (BSUW23_08130).
- Pimelate => Pimeloyl-CoA. ATP + Pimelate + CoA <=> AMP + Diphosphate + Pimeloyl-CoA (R03209, EC 6.2.1.14). Catalysed by 6-carboxyhexanoate--CoA ligase: bioW (BSUW23_14650).
- Long-chain acyl-[acyl-carrier protein] => Pimeloyl-[acyl-carrier protein]. Long-chain acyl-[acyl-carrier protein] + 2 Reduced flavodoxin + 3 Oxygen <=> Pimeloyl-[acyl-carrier protein] + n-Alkanal + 2 Oxidized flavodoxin + 3 H2O (R10123, EC 1.14.14.46). Catalysed by pimeloyl-[acyl-carrier protein] synthase: bioI (BSUW23_14625).
- 3-Aminopropanal => beta-Alanine. 3-Aminopropanal + NAD+ + H2O <=> beta-Alanine + NADH + H+ (R00904, EC 1.2.1.3). Catalysed by aldehyde dehydrogenase (NAD+): dhaS (BSUW23_10320), ywdH (BSUW23_18755), aldY (BSUW23_19270), aldX (BSUW23_19900).
- 8-Amino-7-(carboxyamino)nonanoate => Dethiobiotin. 8-Amino-7-(carboxyamino)nonanoate + ATP <=> Dethiobiotin + ADP + Orthophosphate (R12934, EC 6.3.3.3). Catalysed by dethiobiotin synthetase: bioD.
- [Lipoyl-carrier protein E2]-N6-octanoyl-L-lysine => Enzyme N6-(dihydrolipoyl)lysine. [Lipoyl-carrier protein E2]-N6-octanoyl-L-lysine + [Fe-S] cluster scaffold protein carrying a [4Fe-4S]2+ cluster + 2 S-Adenosyl-L-methionine + 2 Reduced [2Fe-2S] ferredoxin + 8 H+ <=> Enzyme N6-(dihydrolipoyl)lysine + [Fe-S] cluster scaffold protein + 2 Hydrogen sulfide + 4 Fe2+ + 2 L-Methionine + 2 5'-Deoxyadenosine + 2 Oxidized [2Fe-2S] ferredoxin (R12423, EC 2.8.1.8). Catalysed by lipoyl synthase: lipA.
- D-Ribose 5-phosphate + D-Glyceraldehyde 3-phosphate + L-Glutamine => Pyridoxal phosphate. D-Ribose 5-phosphate + D-Glyceraldehyde 3-phosphate + L-Glutamine <=> Pyridoxal phosphate + L-Glutamate + 3 H2O + Orthophosphate (R10089, EC 4.3.3.6). Catalysed by pyridoxal 5'-phosphate synthase pdxS subunit: pdxS (BSUW23_00060); pyridoxal 5'-phosphate synthase pdxT subunit: pdxT (BSUW23_00065).
- 4-Amino-4-deoxychorismate => 4-Aminobenzoate. 4-Amino-4-deoxychorismate <=> 4-Aminobenzoate + Pyruvate (R05553, EC 4.1.3.38). Catalysed by 4-amino-4-deoxychorismate lyase: pabC (BSUW23_00390).
- Phylloquinone => Phylloquinol. Phylloquinone + NADH + H+ <=> Phylloquinol + NAD+ (R03816, EC 1.6.5.2). Catalysed by NAD(P)H dehydrogenase (quinone): yhcB (BSUW23_04555).
- Heme => Heme O. Heme + H2O + trans,trans-Farnesyl diphosphate <=> Heme O + Diphosphate (R07411, EC 2.5.1.141). Catalysed by heme o synthase: ctaO (BSUW23_06145), ctaB (BSUW23_07665).
- Heme O => Heme A. Heme O + H2O + 2 Acceptor <=> Heme A + 2 Reduced acceptor (R07412, EC 1.17.99.9). Catalysed by heme a synthase: ctaA (BSUW23_07660).
- GTP => 7,8-Dihydroneopterin 3'-triphosphate. GTP + H2O <=> 7,8-Dihydroneopterin 3'-triphosphate + Formate (R00424, EC 3.5.4.16). Catalysed by GTP cyclohydrolase IA: folE; GTP cyclohydrolase IB: folEB.
- 7,8-Dihydroneopterin 3'-triphosphate => 6-Pyruvoyltetrahydropterin. 7,8-Dihydroneopterin 3'-triphosphate <=> 6-Pyruvoyltetrahydropterin + Triphosphate (R04286, EC 4.2.3.12). Catalysed by 6-pyruvoyltetrahydropterin/6-carboxytetrahydropterin synthase: queD (BSUW23_07055).
- 4-Methyl-5-(2-phosphooxyethyl)thiazole + 4-Amino-5-hydroxymethyl-2-methylpyrimidine diphosphate => Thiamin monophosphate. 4-Amino-5-hydroxymethyl-2-methylpyrimidine diphosphate + 4-Methyl-5-(2-phosphooxyethyl)thiazole <=> Diphosphate + Thiamin monophosphate (R03223, EC 2.5.1.3). Catalysed by thiamine-phosphate pyrophosphorylase: thiE.
- Menaquinone => Menaquinol. Menaquinone + H+ + NADH <=> Menaquinol + NAD+ (R02964, EC 1.6.5.2). Catalysed by NAD(P)H dehydrogenase (quinone): yhcB.
- NAD+ => NADP+. ATP + NAD+ <=> ADP + NADP+ (R00104, EC 2.7.1.23). Catalysed by NAD+ kinase: ppnKA (BSUW23_05870), ppnK (BSUW23_14310).
- Dihydrofolate <=> Folate. Dihydrofolate + NAD+ <=> Folate + NADH + H+ (R02235, EC 1.5.1.3). Catalysed by dihydrofolate reductase: dfrA.
- Folate => Tetrahydrofolate. Tetrahydrofolate + 2 NAD+ <=> Folate + 2 NADH + 2 H+ (R00937, EC 1.5.1.3). Catalysed by dihydrofolate reductase: dfrA.
- Tetrahydrofolate <=> THF-L-glutamate. ATP + Tetrahydrofolate + L-Glutamate <=> ADP + Orthophosphate + THF-L-glutamate (R00942, EC 6.3.2.17). Catalysed by dihydrofolate synthase / folylpolyglutamate synthase: folC.
- Folate => Tetrahydrofolate. Tetrahydrofolate + 2 NADP+ <=> Folate + 2 NADPH + 2 H+ (R00940, EC 1.5.1.3). Catalysed by dihydrofolate reductase: dfrA.
- Dihydrofolate <=> Folate. Dihydrofolate + NADP+ <=> Folate + NADPH + H+ (R02236, EC 1.5.1.3). Catalysed by dihydrofolate reductase: dfrA.
- Thiamine => 5-(2-Hydroxyethyl)-4-methylthiazole + 4-Amino-5-hydroxymethyl-2-methylpyrimidine. Thiamine + H2O <=> 4-Amino-5-hydroxymethyl-2-methylpyrimidine + 5-(2-Hydroxyethyl)-4-methylthiazole + H+ (R02133, EC 3.5.99.2). Catalysed by thiaminase (transcriptional activator TenA): tenA (BSUW23_05890).
- 4-Amino-5-hydroxymethyl-2-methylpyrimidine => 4-Amino-2-methyl-5-(phosphooxymethyl)pyrimidine. ATP + 4-Amino-5-hydroxymethyl-2-methylpyrimidine <=> ADP + 4-Amino-2-methyl-5-(phosphooxymethyl)pyrimidine (R03471, EC 2.7.1.49). Catalysed by hydroxymethylpyrimidine/phosphomethylpyrimidine kinase: thiD.
- 5-(2-Hydroxyethyl)-4-methylthiazole => 4-Methyl-5-(2-phosphooxyethyl)thiazole. ATP + 5-(2-Hydroxyethyl)-4-methylthiazole <=> ADP + 4-Methyl-5-(2-phosphooxyethyl)thiazole (R04448, EC 2.7.1.50). Catalysed by hydroxyethylthiazole kinase: thiM (BSUW23_18940).
- Enzyme N6-(dihydrolipoyl)lysine <=> Enzyme N6-(lipoyl)lysine. Enzyme N6-(dihydrolipoyl)lysine + NAD+ <=> Enzyme N6-(lipoyl)lysine + NADH + H+ (R07618, EC 1.8.1.4). Catalysed by dihydrolipoyl dehydrogenase: acoL (BSUW23_04105), pdhD (BSUW23_07515), lpdV (BSUW23_11895).
- Pyridoxal <=> Pyridoxal phosphate. ATP + Pyridoxal <=> ADP + Pyridoxal phosphate (R00174, EC 2.7.1.35). Catalysed by pyridoxine kinase: pdxK (BSUW23_18785).
- L-Methionine => S-Adenosyl-L-methionine. Orthophosphate + Diphosphate + S-Adenosyl-L-methionine <=> ATP + L-Methionine + H2O (R00177, EC 2.5.1.6). Catalysed by S-adenosylmethionine synthetase: metK (BSUW23_14815).
- Nicotinate => Nicotinate D-ribonucleotide. Nicotinate D-ribonucleotide + Diphosphate + ADP + Orthophosphate <=> Nicotinate + 5-Phospho-alpha-D-ribose 1-diphosphate + ATP + H2O + H+ (R01724, EC 6.3.4.21). Catalysed by nicotinate phosphoribosyltransferase: pncB (BSUW23_15440).
- Cob(I)alamin => Cobamide coenzyme. ATP + Cob(I)alamin <=> Triphosphate + Cobamide coenzyme (R01492, EC 2.5.1.17). Catalysed by cob(I)alamin adenosyltransferase: yvqK.
- Pyridoxine <=> Pyridoxine phosphate. ATP + Pyridoxine <=> ADP + Pyridoxine phosphate (R01909, EC 2.7.1.35). Catalysed by pyridoxine kinase: pdxK.
- L-Cysteine => [Enzyme]-S-sulfanylcysteine. [Enzyme]-cysteine + L-Cysteine <=> [Enzyme]-S-sulfanylcysteine + L-Alanine (R07460, EC 2.8.1.7). Catalysed by cysteine desulfurase: iscSA (BSUW23_13300), nifS (BSUW23_13500), iscSB (BSUW23_14335).
- Octanoic acid => [Lipoyl-carrier protein E2]-N6-octanoyl-L-lysine. ATP + Octanoic acid + Lipoyl-carrier protein E2 <=> [Lipoyl-carrier protein E2]-N6-octanoyl-L-lysine + AMP + Diphosphate (R12429, EC 6.3.1.20). Catalysed by lipoate---protein ligase: yhfJ (BSUW23_05185).
- 7,8-Dihydrobiopterin => Tetrahydrobiopterin. Tetrahydrobiopterin + NADP+ <=> 7,8-Dihydrobiopterin + NADPH + H+ (R11765, EC 1.5.1.3). Catalysed by dihydrofolate reductase: dfrA.
- THF-polyglutamate <=> THF-polyglutamate. ATP + THF-polyglutamate(n) + L-Glutamate <=> ADP + Orthophosphate + THF-polyglutamate(n+1) (R04241, EC 6.3.2.17). Catalysed by dihydrofolate synthase / folylpolyglutamate synthase: folC.

Name of this pathway: Biosynthesis of cofactors - Bacillus subtilis subsp. spizizenii W23
KEGG pathway bss01240

[Modules complete in this genome]
- Riboflavin biosynthesis, plants and bacteria, GTP => riboflavin/FMN/FAD (M00125)
- Tetrahydrofolate biosynthesis, GTP => THF (M00126)
- Adenine ribonucleotide biosynthesis, IMP => ADP,ATP (M00049)
- Pyrimidine ribonucleotide biosynthesis, UMP => UDP/UTP,CDP/CTP (M00052)
- NAD biosynthesis, aspartate => quinolinate => NAD (M00115)
- Menaquinone biosynthesis, chorismate (+ polyprenyl-PP) => menaquinol (M00116)
- Pantothenate biosynthesis, valine/L-aspartate => pantothenate (M00119)
- Coenzyme A biosynthesis, pantothenate => CoA (M00120)
- Biotin biosynthesis, pimeloyl-ACP/CoA => biotin (M00123)
- Biotin biosynthesis, BioI pathway, long-chain-acyl-ACP => pimeloyl-ACP => biotin (M00573)
- Biotin biosynthesis, BioW pathway, pimelate => pimeloyl-CoA => biotin (M00577)
- Siroheme biosynthesis, glutamyl-tRNA => siroheme (M00846)
- Lipoic acid biosynthesis, animals and bacteria, octanoyl-ACP => dihydrolipoyl-H => dihydrolipoyl-E2 (M00883)
- Molybdenum cofactor biosynthesis, GTP => molybdenum cofactor (M00880)
- Heme biosynthesis, bacteria, glutamyl-tRNA => coproporphyrin III => heme (M00926)
- Pyridoxal phosphate biosynthesis, R5P + glyceraldehyde-3P + glutamine => pyridoxal-P (M00916)
- Thiamine biosynthesis, prokaryotes, AIR (+ DXP/glycine) => TMP/TPP (M00895)
